One subsystem of XR_BR (itsamit/BovineGut), a genome-scale metabolic model of an organism or community that the file does not name: 7 reactions and 11 genes.
The model file names no subsystems; reactions are grouped by the subsystem or pathway that their identifiers have in BiGG, VMH, KEGG or MetaCyc, so a group may be only a fragment of its pathway.

- D-Mucic acid => 5-Dehydro-4-deoxy-D-glucarate + H2O in the c0br. galactarate hydro lyase 5 dehydro 4 deoxy D glucarate forming (EC 4.2.1.42), encoded by fig|6666666.1104739.peg.1928 or fig|6666666.1104739.peg.1451.
- GDP-L-galactose + Phosphate + H+ <=> L-Galactose 1-phosphate + GDP in the c0br. rxn07493 (EC 2.7.7.-, 2.7.7.69), encoded by fig|6666666.1104739.peg.1121.
- L-Galactono-1,4-lactone + O2 <=> L-Ascorbate + H2O2 + H+ in the c0br. L-Galactono-1,4-lactone:oxygen 3-oxidoreductase (EC 1.3.3.12), encoded by fig|6666666.1104739.peg.1496.
- D-Mucic acid => 5-Dehydro-4-deoxy-D-glucarate + H2O in the c0pr. galactarate hydro lyase 5 dehydro 4 deoxy D glucarate forming (EC 4.2.1.42), encoded by fig|6666666.670881.peg.173 or fig|6666666.670881.peg.1501 or fig|6666666.670881.peg.2656 or fig|6666666.670881.peg.1622.
- H+ + 5-Dehydro-4-deoxy-D-glucarate => H2O + CO2 + 2,5-Dioxopentanoate in the c0pr. 5-Dehydro-4-deoxy-D-glucarate hydro-lyase (decarboxylating) (EC 4.2.1.41), encoded by fig|6666666.670881.peg.442.
- GDP-L-galactose + Phosphate + H+ <=> L-Galactose 1-phosphate + GDP in the c0pr. rxn07493 (EC 2.7.7.-, 2.7.7.69), encoded by fig|6666666.670881.peg.1953.
- 2-Dehydro-3-deoxy-L-pentonate => H2O + 2,5-Dioxopentanoate in the c0pr. 2-Dehydro-3-deoxy-L-arabinonate hydro-lyase (EC 4.2.1.141, 4.2.1.43), encoded by fig|6666666.670881.peg.1449.

Genes: fig|6666666.1104739.peg.1928, fig|6666666.1104739.peg.1451, fig|6666666.1104739.peg.1121, fig|6666666.1104739.peg.1496, fig|6666666.670881.peg.173, fig|6666666.670881.peg.1501, fig|6666666.670881.peg.2656, fig|6666666.670881.peg.1622, fig|6666666.670881.peg.442, fig|6666666.670881.peg.1953, fig|6666666.670881.peg.1449

Subsystem: Ascorbate and aldarate metabolism